Glutathione metabolism in Corynebacterium oculi
Subsystem of 1544416.3 (emmamglass/ProbioticsAndWomensHealth), a genome-scale metabolic model of Corynebacterium oculi. It holds 10 reactions and 9 genes.
The model file names no subsystems; reactions are grouped by the subsystem or pathway that their identifiers have in BiGG, VMH, KEGG or MetaCyc, so a group may be only a fragment of its pathway.
Identifiers like pig:EGT29_20385 are KEGG genes, often of other species, which seem to stand in for this genome's matching genes.

1. S-adenosylmethioninamine:cadaverine 3-aminopropyltransferase, EC 2.5.1.16
   Cadaverine + S-Adenosylmethioninamine ⇌ Aminopropylcadaverine + H+ + 5-Methylthioadenosine  (cytosol)
   Genes: pig:EGT29_20385

2. (5-Glutamyl)-peptide:amino-acid 5-glutamyltransferase, EC 2.3.2.2
   R-S-Glutathione + H2O ⇌ R-S-Cysteinylglycine + L-Glutamate  (cytosol)
   Genes: cgy:CGLY_16425

3. Glutathione Gamma-Glutamylaminopeptidase, EC 2.3.2.2, 3.4.19.13
   H2O + GSH ⇌ L-Glutamate + Cys-Gly  (cytosol)
   Genes: cgy:CGLY_16425

4. Gamma-Glutamylcysteine Synthetase, EC 6.3.2.2
   ATP + L-Glutamate + L-Cysteine → ADP + Phosphate + H+ + gamma-Glutamylcysteine  (cytosol)
   Genes: cfk:CFRA_10445 or rav:AAT18_12605

5. Glutathione Synthase, EC 6.3.2.3
   ATP + Glycine + gamma-Glutamylcysteine → ADP + Phosphate + GSH + H+  (cytosol)
   Genes: pme:NATL1_02531

6. Glutathione:L-Amino-Acid 5-Glutamyltransferase, EC 2.3.2.2
   L-Amino acid + GSH ⇌ (5-L-Glutamyl)-L-amino acid + Cys-Gly  (cytosol)
   Genes: cgy:CGLY_16425

7. L-cysteinylglycine dipeptidase, EC 3.4.11.1, 3.4.11.2, 3.4.11.23
   Cys-Gly + H2O ⇌ Glycine + L-Cysteine  (cytosol)
   Genes: cfk:CFRA_09265 or cmd:B841_08975

8. Cytosol Aminopeptidase, EC 3.4.11.1, 3.4.11.2, 3.4.11.23
   R-S-Cysteinylglycine + H2O ⇌ R-S-Alanine + Glycine  (cytosol)
   Genes: cfk:CFRA_09265 or cmd:B841_08975

9. Glutathione Reductase (Nadph), EC 1.6.4.2, 1.8.1.7
   Oxidized glutathione + NADPH + H+ ⇌ NADP + 2 GSH  (cytosol)
   Genes: llm:llmg_2331

10. Isocitrate Dehydrogenase (Nadp+), EC 1.1.1.42
   NADP + Isocitrate → NADPH + CO2 + 2-Oxoglutarate  (cytosol)
   Genes: ccj:UL81_02310